# Ribosome - Allobosea sp. RAC05
KEGG pathway bos03010
Organism: Allobosea sp. RAC05 (Prokaryotes > Bacteria > Alphaproteobacteria > Allobosea)
Projected from a reference pathway through KEGG orthologs, so not all of it need apply to this organism.
Class: Genetic Information Processing > Translation

Genes:
- rpsA (BSY19_1211): ribosomal protein S1 [K02945]
- rpsB (BSY19_2535): ribosomal protein S2 [K02967]
- rpsC (BSY19_3150): ribosomal protein S3 [K02982]
- rpsD (BSY19_3346): ribosomal protein S4 [K02986]
- rpsE (BSY19_3139): ribosomal protein S5 [K02988]
- rpsF (BSY19_2503): ribosomal protein S6 [K02990]
- rpsG (BSY19_3160): ribosomal protein S7 [K02992]
- BSY19_3142: ribosomal S8 family protein [K02994]
- BSY19_2252: ribosomal S9/S16 family protein [K02996]
- rpsJ (BSY19_3157): ribosomal protein S10 [K02946]
- rpsK (BSY19_3132): 30S ribosomal protein S11 [K02948]
- rpsL (BSY19_3161): ribosomal protein S12 [K02950]
- rpsM (BSY19_3133): 30S ribosomal protein S13 [K02952]
- BSY19_3143: ribosomal S14p/S29e family protein [K02954]
- rpsO (BSY19_316): ribosomal protein S15 [K02956]
- rpsP (BSY19_3701): ribosomal protein S16 [K02959]
- rpsQ (BSY19_3147): 30S ribosomal protein S17 [K02961]
- rpsR (BSY19_2502): ribosomal protein S18 [K02963]
- rpsS (BSY19_3152): ribosomal protein S19 [K02965]
- rpsT (BSY19_406): ribosomal protein S20 [K02968]
- rpsU (BSY19_4534): ribosomal protein S21 [K02970]
- rpsU (BSY19_4179): ribosomal protein S21 [K02970]
- rplA (BSY19_3166): ribosomal protein L1 [K02863]
- rplB (BSY19_3153): ribosomal protein L2 [K02886]
- rplC (BSY19_3156): 50S ribosomal protein L3 [K02906]
- rplD (BSY19_3155): 50S ribosomal protein L4 [K02926]
- BSY19_3144: ribosomal L5 family protein [K02931]
- rplF (BSY19_3141): ribosomal protein L6 [K02933]
- rplL (BSY19_3164): ribosomal protein L7/L12 [K02935]
- rplI (BSY19_2500): ribosomal protein L9 [K02939]
- rplJ (BSY19_3165): 50S ribosomal protein L10 [K02864]
- rplK (BSY19_3167): ribosomal protein L11 [K02867]
- rplM (BSY19_2251): ribosomal protein L13 [K02871]
- rplN (BSY19_3146): ribosomal protein L14 [K02874]
- rplO (BSY19_3137): ribosomal protein L15 [K02876]
- rplP (BSY19_3149): ribosomal protein L16 [K02878]
- rplQ (BSY19_3130): ribosomal protein L17 [K02879]
- rplR (BSY19_3140): ribosomal protein L18 [K02881]
- rplS (BSY19_3717): ribosomal protein L19 [K02884]
- rplT (BSY19_1632): ribosomal protein L20 [K02887]
- rplU (BSY19_4562): ribosomal protein L21 [K02888]
- rplV (BSY19_3151): ribosomal protein L22 [K02890]
- rplW (BSY19_3154): 50S ribosomal protein L23 [K02892]
- rplX (BSY19_3145): ribosomal protein L24 [K02895]
- BSY19_3786: ribosomal protein L25, Ctc-form [K02897]
- rpmA (BSY19_4563): ribosomal protein L27 [K02899]
- rpmB (BSY19_4574): ribosomal protein L28 [K02902]
- rpmC (BSY19_3148): ribosomal protein L29 [K02904]
- rpmD (BSY19_3138): ribosomal protein L30 [K02907]
- rpmE (BSY19_4161): ribosomal protein L31 [K02909]
- rpmF (BSY19_4286): ribosomal protein L32 [K02911]
- rpmG (BSY19_2366): ribosomal protein L33 [K02913]
- rpmH (BSY19_443): ribosomal protein L34 [K02914]
- rpmI (BSY19_1631): ribosomal protein L35 [K02916]
- rpmJ (BSY19_4639): ribosomal protein L36 [K02919]
- BSY19_1264: 16S ribosomal RNA [K01977]
- BSY19_224: 16S ribosomal RNA [K01977]
- BSY19_1267: 23S ribosomal RNA [K01980]
- BSY19_221: 23S ribosomal RNA [K01980]
- BSY19_1268: 5S ribosomal RNA [K01985]
- BSY19_220: 5S ribosomal RNA [K01985]
